# Cardiolipin Biosynthesis CL(11:0/16:0/i-19:0/20:0) (SMP0610306)

Organism: Rattus norvegicus
Category: Metabolite Pathway / Metabolic
Propagated by homology from SMP0184847

## Description
Cardiolipin (CL) is an important component of the inner mitochondrial membrane where it constitutes about 20% of the total lipid composition. It is essential for the optimal function of numerous enzymes that are involved in mitochondrial energy metabolism (Wikipedia). Cardiolipin biosynthesis occurs mainly in the mitochondria, but there also exists an alternative synthesis route for CDP-diacylglycerol that takes place in the endoplasmic reticulum. This second route may supplement this pathway. All membrane-localized enzymes are coloured dark green in the image. First, dihydroxyacetone phosphate (or glycerone phosphate) from glycolysis is used by the cytosolic enzyme glycerol-3-phosphate dehydrogenase [NAD(+)] to synthesize sn-glycerol 3-phosphate. Second, the mitochondrial outer membrane enzyme glycerol-3-phosphate acyltransferase esterifies an acyl-group to the sn-1 position of sn-glycerol 3-phosphate to form 1-acyl-sn-glycerol 3-phosphate (lysophosphatidic acid or LPA). Third, the enzyme 1-acyl-sn-glycerol-3-phosphate acyltransferase converts LPA into phosphatidic acid (PA or 1,2-diacyl-sn-glycerol 3-phosphate) by esterifying an acyl-group to the sn-2 position of the glycerol backbone. PA is then transferred to the inner mitochondrial membrane to continue cardiolipin synthesis. Fourth, magnesium-dependent phosphatidate cytidylyltransferase catalyzes the conversion of PA into CDP-diacylglycerol. Fifth, CDP-diacylglycerol--glycerol-3-phosphate 3-phosphatidyltransferase synthesizes phosphatidylglycerophosphate (PGP). Sixth, phosphatidylglycerophosphatase and protein-tyrosine phosphatase dephosphorylates PGP to form phosphatidylglycerol (PG). Last, cardiolipin synthase catalyzes the synthesis of cardiolipin by transferring a phosphatidyl group from a second CDP-diacylglycerol to PG. It requires a divalent metal cation cofactor.

## References
PMID 15057822, PMID 22673903, PMID 15489334, PMID 15632090